Oxidative phosphorylation - Dehalococcoides mccartyi CG5
KEGG pathway dmz00190
Organism: Dehalococcoides mccartyi CG5 (Prokaryotes > Bacteria > Chloroflexota > Dehalococcoides)
The steps and any description are KEGG's general ones. This genome's genes are matched to them by orthology.
Class: Metabolism > Energy metabolism

## Genes
X794_03970: NADH-quinone oxidoreductase subunit
X794_03975: NADH-quinone oxidoreductase subunit
X794_03980: NADH-quinone oxidoreductase subunit

## Modules complete in this genome
F-type ATPase, prokaryotes and chloroplasts (M00157)
